2016_01_11_model (marichards/methanococcus): Pyruvate Metabolism II: Acetyl-CoA, Acetogenesis from Pyruvate
Organism: an organism or community that the file does not name
3 reactions and 2 genes.

1. ATP:acetate phosphotransferase (rxn00225[c0]), EC 2.7.2.1, 2.7.2.15
   ADP + Acetylphosphate => H+ + Acetate + ATP  (cytosol)

2. Acetate:CoA ligase (AMP-forming) (rxn00175[c0]), EC 6.2.1.1
   H+ + CoA + Acetate + ATP => Acetyl-CoA + PPi + AMP  (cytosol)
   Genes: mmp0148

3. Acetate:CoA ligase (ADP-forming) (rxn00172[c0]), EC 6.2.1.13
   CoA + Acetate + ATP => Acetyl-CoA + Phosphate + ADP  (cytosol)
   Genes: mmp0253